One subsystem of The Consensus Genome-Scale Metabolic Model of Yeast (hongzhonglu/digital_cell_course), a genome-scale metabolic model of Saccharomyces cerevisiae S288C: 25 reactions and 11 genes.

1. acetyl-CoA ACP transacylase
   acetyl-CoA + ACP1 <=> acetyl-ACP + CoA  (mitochondrion)
   Genes: ACP1 [YKL192C]
   Evidence: PMID 15387819

2. acetyl-CoA carboxylase, reaction, EC 6.3.4.14
   acetyl-CoA + ATP + bicarbonate => ADP + H+ + malonyl-CoA + phosphate  (cytoplasm)
   Genes: BPL1 [YDL141W] and ACC1 [YNR016C]

3. fatty-acyl-CoA synthase (n-C16:0CoA), EC 2.3.1.86
   acetyl-CoA + 21 H+ + 7 malonyl-CoA + 14 NADPH => 7 CO2 + 7 CoA + 7 H2O + 14 NADP(+) + palmitoyl-CoA  (cytoplasm)
   Genes: FAS1 [YKL182W] and FAS2 [YPL231W]
   Evidence: PMID 22345606

4. fatty-acyl-CoA synthase (n-C18:0CoA), EC 2.3.1.86
   acetyl-CoA + 24 H+ + 8 malonyl-CoA + 16 NADPH => 8 CO2 + 8 CoA + 8 H2O + 16 NADP(+) + stearoyl-CoA  (cytoplasm)
   Genes: FAS1 [YKL182W] and FAS2 [YPL231W]
   Evidence: PMID 22345606

5. malonyl-CoA-ACP transacylase, EC 2.3.1.39
   malonyl-CoA + ACP1 <=> carboxyacetyl-ACP + CoA  (mitochondrion)
   Genes: ACP1 [YKL192C] and MCT1 [YOR221C]
   Evidence: PMID 15387819

6. 3-oxoacyl-ACP reductase (3-hydroxybutanoyl-ACP), EC 1.1.1.100
   H+ + NADPH + acetoacetyl-ACP => NADP(+) + 3-hydroxybutanoyl-ACP  (mitochondrion)
   Genes: OAR1 [YKL055C]
   Evidence: PMID 9388293

7. 3-oxoacyl-ACP reductase (3-hydroxyhexanoyl-ACP), EC 1.1.1.100
   H+ + NADPH + 3-oxo-hexanoyl-ACP => NADP(+) + 3-hydroxyhexanoyl-ACP  (mitochondrion)
   Genes: OAR1 [YKL055C]
   Evidence: PMID 9388293

8. 3-oxoacyl-ACP reductase (3-hydroxyoctanoyl-ACP), EC 1.1.1.100
   H+ + NADPH + 3-oxo-octanoyl-ACP => NADP(+) + 3-hydroxyoctanoyl-ACP  (mitochondrion)
   Genes: OAR1 [YKL055C]
   Evidence: PMID 9388293
   Note: MetaNetX ID curated (PR #220)

9. fatty-acid--CoA ligase (dodecanoate), ER membrane, EC 6.2.1.3
   CoA + ATP + laurate <=> lauroyl-CoA + AMP + diphosphate  (endoplasmic reticulum membrane)
   Genes: FAA1 [YOR317W]
   Evidence: PMID 22345606

10. fatty-acid--CoA ligase (tetradecanoate), ER membrane, EC 6.2.1.3
   CoA + ATP + myristate <=> myristoyl-CoA + AMP + diphosphate  (endoplasmic reticulum membrane)
   Genes: FAA4 [YMR246W] or FAA1 [YOR317W]
   Evidence: PMID 22345606

11. fatty-acid--CoA ligase (hexadecanoate), ER membrane, EC 6.2.1.3
   CoA + ATP + palmitate <=> palmitoyl-CoA + AMP + diphosphate  (endoplasmic reticulum membrane)
   Genes: FAA4 [YMR246W] or FAA1 [YOR317W]
   Evidence: PMID 22345606

12. fatty-acid--CoA ligase (hexadecenoate), ER membrane, EC 6.2.1.3
   CoA + ATP + palmitoleate <=> palmitoleoyl-CoA(4-) + AMP + diphosphate  (endoplasmic reticulum membrane)
   Genes: FAA4 [YMR246W] or FAA1 [YOR317W]
   Evidence: PMID 22345606

13. fatty-acid--CoA ligase (octadecanoate), ER membrane, EC 6.2.1.3
   CoA + ATP + stearate <=> stearoyl-CoA + AMP + diphosphate  (endoplasmic reticulum membrane)
   Genes: FAA4 [YMR246W] or FAA1 [YOR317W]
   Evidence: PMID 22345606

14. fatty-acid--CoA ligase (octadecenoate), ER membrane, EC 6.2.1.3
   CoA + ATP + oleate <=> oleoyl-CoA + AMP + diphosphate  (endoplasmic reticulum membrane)
   Genes: FAA4 [YMR246W] or FAA1 [YOR317W]
   Evidence: PMID 22345606

15. fatty-acid--CoA ligase (dodecanoate), lipid particle, EC 6.2.1.3
   CoA + ATP + laurate <=> diphosphate + AMP + lauroyl-CoA  (lipid particle)
   Genes: FAA1 [YOR317W]
   Evidence: PMID 22345606

16. fatty-acid--CoA ligase (tetradecanoate), lipid particle, EC 6.2.1.3
   CoA + ATP + myristate <=> diphosphate + AMP + myristoyl-CoA  (lipid particle)
   Genes: FAA4 [YMR246W] or FAA1 [YOR317W]
   Evidence: PMID 22345606

17. fatty-acid--CoA ligase (hexadecanoate), lipid particle, EC 6.2.1.3
   CoA + ATP + palmitate <=> diphosphate + AMP + palmitoyl-CoA  (lipid particle)
   Genes: FAA4 [YMR246W] or FAA1 [YOR317W]
   Evidence: PMID 22345606

18. fatty-acid--CoA ligase (hexadecenoate), lipid particle, EC 6.2.1.3
   CoA + ATP + palmitoleate <=> diphosphate + AMP + palmitoleoyl-CoA(4-)  (lipid particle)
   Genes: FAA4 [YMR246W] or FAA1 [YOR317W]
   Evidence: PMID 22345606

19. fatty-acid--CoA ligase (octadecanoate), lipid particle, EC 6.2.1.3
   CoA + ATP + stearate <=> diphosphate + AMP + stearoyl-CoA  (lipid particle)
   Genes: FAA4 [YMR246W] or FAA1 [YOR317W]
   Evidence: PMID 22345606

20. fatty-acid--CoA ligase (octadecenoate), lipid particle, EC 6.2.1.3
   CoA + ATP + oleate <=> diphosphate + AMP + oleoyl-CoA  (lipid particle)
   Genes: FAA4 [YMR246W] or FAA1 [YOR317W]
   Evidence: PMID 22345606

21. fatty-acid--CoA ligase (arachidate), cell envelope, EC 6.2.1.3
   ATP + CoA + arachidate <=> AMP + diphosphate + icosanoyl-CoA  (cell envelope)
   Genes: FAA3 [YIL009W]
   Evidence: PMID 22345606

22. fatty-acid--CoA ligase (behenate), cell envelope, EC 6.2.1.3
   ATP + CoA + behenate <=> AMP + diphosphate + docosanoyl-CoA  (cell envelope)
   Genes: FAA3 [YIL009W]
   Evidence: PMID 22345606

23. fatty-acid--CoA ligase (lignoceric acid), cell envelope, EC 6.2.1.3
   ATP + CoA + lignoceric acid <=> AMP + diphosphate + tetracosanoyl-CoA  (cell envelope)
   Genes: FAA3 [YIL009W]
   Evidence: PMID 22345606

24. fatty-acid--CoA ligase (cerotic acid), cell envelope, EC 6.2.1.3
   ATP + CoA + cerotic acid <=> AMP + diphosphate + hexacosanoyl-CoA  (cell envelope)
   Genes: FAA3 [YIL009W]
   Evidence: PMID 22345606

25. long-chain-fatty-acid---CoA ligase, EC 6.2.1.3
   ATP + CoA + (9Z,12Z)-octadecadienoate => AMP + diphosphate + trans-2,cis-9-octadecadienoyl-CoA  (cytoplasm)
   Genes: FAA1 [YOR317W] or FAA2 [YER015W] or FAA4 [YMR246W] or FAA3 [YIL009W]
   Note: metabolites observed in metabolomics data (PR #156)

Genes: ACP1, BPL1, ACC1, MCT1, FAS1, FAS2, OAR1, FAA1, FAA4, FAA3, FAA2

Subsystem: Fatty acid biosynthesis